Pathway: Glyoxylate and dicarboxylate metabolism - Brevundimonas sp. NIBR11
KEGG pathway bren00630
Organism: Brevundimonas sp. NIBR11 (Prokaryotes > Bacteria > Alphaproteobacteria > Brevundimonas)
Projected from a reference pathway through KEGG orthologs, so not all of it need apply to this organism.
Only part of this genome's gene assignments is listed here.
Class: Metabolism > Carbohydrate metabolism

## Glyoxylate cycle (module M00012, complete in this genome)
1) Acetyl-CoA + Oxaloacetate <=> Citrate. Reaction R00351.
2) Citrate <=> cis-Aconitate. Citrate <=> cis-Aconitate + H2O (R01325, EC 4.2.1.3). Catalysed by aconitate hydratase A / 2-methylisocitrate dehydratase: acnA (KKHFBJBL_00018).
3) cis-Aconitate <=> Isocitrate. Isocitrate <=> cis-Aconitate + H2O (R01900, EC 4.2.1.3). Catalysed by aconitate hydratase A / 2-methylisocitrate dehydratase: acnA.
4) Isocitrate => Glyoxylate. Isocitrate <=> Succinate + Glyoxylate (R00479, EC 4.1.3.1). Catalysed by isocitrate/methylisocitrate lyase: icl (KKHFBJBL_01520).
5) Acetyl-CoA + Glyoxylate <=> (S)-Malate. (S)-Malate + CoA <=> Acetyl-CoA + H2O + Glyoxylate (R00472, EC 2.3.3.9). Catalysed by malate synthase: glcB (KKHFBJBL_02257).
6) (S)-Malate <=> Oxaloacetate. (S)-Malate + NAD+ <=> Oxaloacetate + NADH + H+ (R00342, EC 1.1.1.37). Catalysed by malate dehydrogenase: mdh (KKHFBJBL_02992).

## Propanoyl-CoA metabolism, propanoyl-CoA => succinyl-CoA (module M00741, complete in this genome)
1) Propanoyl-CoA => (S)-Methylmalonyl-CoA. ATP + Propanoyl-CoA + HCO3- <=> ADP + Orthophosphate + (S)-Methylmalonyl-CoA (R01859, EC 6.4.1.3). Catalysed by propionyl-CoA carboxylase alpha subunit: carB_2 (KKHFBJBL_00864); propionyl-CoA carboxylase beta subunit: pccB_2 (KKHFBJBL_01627).
2) (S)-Methylmalonyl-CoA => (R)-Methylmalonyl-CoA. (R)-Methylmalonyl-CoA <=> (S)-Methylmalonyl-CoA (R02765, EC 5.1.99.1). Catalysed by methylmalonyl-CoA/ethylmalonyl-CoA epimerase: epi (KKHFBJBL_01648).
3) (R)-Methylmalonyl-CoA <=> Succinyl-CoA (R00833, EC 5.4.99.2). Catalysed by methylmalonyl-CoA mutase: mutA (KKHFBJBL_00200), mutB (KKHFBJBL_00201).

## Further reactions
- Acetyl-CoA => Acetoacetyl-CoA. 2 Acetyl-CoA <=> CoA + Acetoacetyl-CoA (R00238, EC 2.3.1.9). Catalysed by acetyl-CoA C-acetyltransferase: KKHFBJBL_00382, fadA_3 (KKHFBJBL_00389), thlA (KKHFBJBL_01131).
- (R)-3-Hydroxybutanoyl-CoA => Crotonoyl-CoA. (R)-3-Hydroxybutanoyl-CoA <=> Crotonoyl-CoA + H2O (R03027, EC 4.2.1.55). Catalysed by 3-hydroxybutyryl-CoA dehydratase: phaJ (KKHFBJBL_01567).
- (2S)-Ethylmalonyl-CoA <=> (2R)-Ethylmalonyl-CoA (R09979, EC 5.1.99.1). Catalysed by methylmalonyl-CoA/ethylmalonyl-CoA epimerase: epi.
- 2-Phosphoglycolate => Glycolate. 2-Phosphoglycolate + H2O <=> Glycolate + Orthophosphate (R01334, EC 3.1.3.18). Catalysed by phosphoglycolate phosphatase: gph_1 (KKHFBJBL_01019), cbbZC (KKHFBJBL_01505).
- Glycine => L-Serine. 5,10-Methylenetetrahydrofolate + Glycine + H2O <=> Tetrahydrofolate + L-Serine (R00945, EC 2.1.2.1). Catalysed by glycine hydroxymethyltransferase: glyA2 (KKHFBJBL_01287).
- Glycine => Ammonia. Glycine + Tetrahydrofolate + NAD+ <=> 5,10-Methylenetetrahydrofolate + Ammonia + CO2 + NADH + H+ (R01221, EC 1.4.1.27). Catalysed by glycine cleavage system P protein (glycine dehydrogenase) subunit 1: gcvPA (KKHFBJBL_01967); dihydrolipoyl dehydrogenase: lpdV (KKHFBJBL_02625); glycine cleavage system T protein (aminomethyltransferase): gcvT (KKHFBJBL_01969); glycine cleavage system H protein: gcvH (KKHFBJBL_01968).
- L-Glutamate => L-Glutamine. ATP + L-Glutamate + Ammonia <=> ADP + Orthophosphate + L-Glutamine (R00253, EC 6.3.1.2). Catalysed by glutamine synthetase: glnA (KKHFBJBL_01267).
- Acetate => Acetyl-CoA. ATP + Acetate + CoA <=> AMP + Diphosphate + Acetyl-CoA (R00235, EC 6.2.1.1). Catalysed by acetyl-CoA synthetase: acsA (KKHFBJBL_00575).
- 4-Hydroxy-2-oxoglutarate <=> Pyruvate + Glyoxylate (R00470, EC 4.1.3.42). Catalysed by 2-dehydro-3-deoxyphosphogluconate aldolase / (4S)-4-hydroxy-2-oxoglutarate aldolase: eda (KKHFBJBL_02444).

## Modules complete in this genome
- Glyoxylate cycle (M00012)
- Propanoyl-CoA metabolism, propanoyl-CoA => succinyl-CoA (M00741)
